Cardiolipin Biosynthesis CL(18:0/18:4(6Z,9Z,12Z,15Z)/20:4(5Z,8Z,11Z,14Z)/18:0) (SMP0290291)

Organism: Mus musculus
Category: Metabolite Pathway / Metabolic

Summary:
Cardiolipin (CL) is an important component of the inner mitochondrial membrane where it constitutes about 20% of the total lipid composition. It is essential for the optimal function of numerous enzymes that are involved in mitochondrial energy metabolism (Wikipedia). Cardiolipin biosynthesis occurs mainly in the mitochondria, but there also exists an alternative synthesis route for CDP-diacylglycerol that takes place in the endoplasmic reticulum. This second route may supplement this pathway. All membrane-localized enzymes are coloured dark green in the image. First, dihydroxyacetone phosphate (or glycerone phosphate) from glycolysis is used by the cytosolic enzyme glycerol-3-phosphate dehydrogenase [NAD(+)] to synthesize sn-glycerol 3-phosphate. Second, the mitochondrial outer membrane enzyme glycerol-3-phosphate acyltransferase esterifies an acyl-group to the sn-1 position of sn-glycerol 3-phosphate to form 1-acyl-sn-glycerol 3-phosphate (lysophosphatidic acid or LPA). Third, the enzyme 1-acyl-sn-glycerol-3-phosphate acyltransferase converts LPA into phosphatidic acid (PA or 1,2-diacyl-sn-glycerol 3-phosphate) by esterifying an acyl-group to the sn-2 position of the glycerol backbone. PA is then transferred to the inner mitochondrial membrane to continue cardiolipin synthesis. Fourth, magnesium-dependent phosphatidate cytidylyltransferase catalyzes the conversion of PA into CDP-diacylglycerol. Fifth, CDP-diacylglycerol--glycerol-3-phosphate 3-phosphatidyltransferase synthesizes phosphatidylglycerophosphate (PGP). Sixth, phosphatidylglycerophosphatase and protein-tyrosine phosphatase dephosphorylates PGP to form phosphatidylglycerol (PG). Last, cardiolipin synthase catalyzes the synthesis of cardiolipin by transferring a phosphatidyl group from a second CDP-diacylglycerol to PG. It requires a divalent metal cation cofactor.

Proteins:
Glycerol-3-phosphate dehydrogenase [NAD(+)], cytoplasmic (Gpd1, P13707); Glycerol-3-phosphate dehydrogenase [NAD(+)], cytoplasmic (Gpd1, Q5DTS5); 1-Acyl-sn-glycerol-3-phosphate acyltransferase epsilon (Agpat5, Q9D1E8); 1-acyl-sn-glycerol-3-phosphate acyltransferase epsilon (Agpat5, Q8CGN6); Phosphatidate cytidylyltransferase 2 (Cds2, Q99L43); Phosphatidate cytidylyltransferase 2 (Cds2, Q6NSU1); CDP-diacylglycerol--glycerol-3-phosphate 3-phosphatidyltransferase, mitochondrial (Pgs1, Q8BHF7); CDP-diacylglycerol--glycerol-3-phosphate 3-phosphatidyltransferase, mitochondrial (Pgs1, Q8R4R7); Phosphatidylglycerophosphatase and protein-tyrosine phosphatase 1 (Ptpmt1, Q66GT5); Phosphatidylglycerophosphatase and protein-tyrosine phosphatase 1 (Ptpmt1, Q9D622); Glycerol-3-phosphate acyltransferase; Cardiolipin synthase

Genes in the diagram:
Gpam, Crls1

Metabolites:
CDP-DG(20:4(5Z,8Z,11Z,14Z)/18:0); Coenzyme A; Cytidine monophosphate; Cytidine triphosphate; Dihydroxyacetone phosphate; Glycerol 3-phosphate; Heptadecanoyl-CoA; Hydrogen Ion; LysoPA(18:0/0:0); NAD; NADH; PA(18:0/18:4(6Z,9Z,12Z,15Z)); PG(16:0/16:0); Phosphate; Pyrophosphate; Stearidonoyl-CoA; Water

Reactions among these elements:
1. Dihydroxyacetone phosphate + NADH => Glycerol 3-phosphate + NAD; catalysed by Glycerol-3-phosphate dehydrogenase [NAD(+)], cytoplasmic (Gpd1)
2. LysoPA(18:0/0:0) + Stearidonoyl-CoA => Coenzyme A + PA(18:0/18:4(6Z,9Z,12Z,15Z)); catalysed by 1-Acyl-sn-glycerol-3-phosphate acyltransferase epsilon

References:
PMID 3027100, PMID 3755721, PMID 3015943, PMID 1721057, PMID 16682971, PMID 16141072